One subsystem of rFASTCORMICS_Mouse_brain (BaloniLab/iMiceBrain), a genome-scale metabolic model of Mus musculus: 9 reactions and 11 genes.

1. Alanine---glyoxylate aminotransferase, EC 2.6.1.44
   L-Alanine + Glyoxylate → Pyruvate + Glycine  (mitochondrion)
   Genes: Agxt2 or Etnppl

2. L-asparaginase (mitochondrial), EC 3.5.1.1, 3.5.1.38, 3.5.5.4
   Water + L-Asparagine → L-Aspartate + Ammonium  (mitochondrion)
   Genes: Asrgl1

3. Aspartate transaminase, EC 2.6.1.1
   2-Oxoglutarate + L-Aspartate ⇌ L-Glutamate + Oxaloacetate  (mitochondrion)
   Genes: Got2

4. D-aspartate oxidase, peroxisomal, EC 1.4.3.1, 1.4.3.15
   Oxygen + Water + D-Aspartate → Hydrogen Peroxide + Ammonium + Oxaloacetate  (peroxisome)
   Genes: Ddo

5. N-Acetyl-L-aspartate amidohydrolase, EC 3.5.1.14, 3.5.1.15
   Water + N-Acetyl-L-Aspartate → L-Aspartate + Acetate  (cytoplasm)
   Genes: Aspa or Acy3

6. Argininosuccinate synthase, EC 6.3.4.5
   Adenosine Triphosphate + L-Aspartate + L-Citrulline → Proton + Adenosine Monophosphate + Diphosphate + L-Arginosuccinic Acid  (cytoplasm)
   Genes: Ass1

7. Argininosuccinate lyase, EC 4.3.2.1
   L-Arginosuccinic Acid ⇌ Fumarate + L-Arginine  (cytoplasm)
   Genes: Asl

8. Asparagine synthase (glutamine-hydrolysing), EC 6.3.5.4
   Water + Adenosine Triphosphate + L-Aspartate + L-Glutamine → Proton + L-Glutamate + Adenosine Monophosphate + Diphosphate + L-Asparagine  (cytoplasm)
   Genes: Asns

9. Aspartate transaminase, EC 2.6.1.1
   2-Oxoglutarate + L-Aspartate ⇌ L-Glutamate + Oxaloacetate  (cytoplasm)
   Genes: Got1

Genes: Agxt2, Etnppl, Ass1, Asrgl1, Asns, Got2, Ddo, Aspa, Acy3, Got1, Asl

Subsystem: Alanine and aspartate metabolism